2047.689 (emmamglass/Bacterial_Pathogens_GENRE_Database): Reactions with no subsystem
Organism: Rothia dentocariosa
138 reactions and 132 genes.
Identifiers like mac:MA_1652 are KEGG genes, often of other species, which seem to stand in for this genome's matching genes.

1. Dihydrolipoamide Dehydrogenase, EC 1.8.1.4
   Dihydrolipoamide + NAD <=> Lipoamide + NADH + H+  (cytosol)
   Genes: mac:MA_1652 or rdn:HMPREF0733_10005 or tte:TTE1674 or cthm:CFE_2278

2. PYRUVATEDECARB-RXN, EC 1.2.4.1
   Pyruvate + H+ + Lipoamide => S-Acetyldihydrolipoamide + CO2  (cytosol)
   Genes: raj:RA11412_0193 or rdn:HMPREF0733_10625 or rdn:HMPREF0733_10605 or rdn:HMPREF0733_12159 or rdn:HMPREF0733_10604

3. 3-Methyl-2-Oxobutanoate:Lipoamide Oxidoreductase(Decarboxylating And Acceptor-2-Methylpropanoylating), EC 1.2.4.4
   H+ + 3-Methyl-2-oxobutanoate + Lipoamide => S-(2-Methylpropionyl)-dihydrolipoamide + CO2  (cytosol)
   Genes: vbl:L21SP4_02476 or sta:STHERM_c19760

4. 2-oxoisovalerate dehydrogenase, putative / 3-methyl-2-oxobutanoate dehydrogenase, putative / branched-chain alpha-keto acid dehydrogenase E1 alpha subunit, putative, EC 1.2.4.4
   2-Oxo-3-methylvalerate + H+ + Lipoamide <=> S-(2-Methylbutanoyl)-dihydrolipoamide + CO2  (cytosol)
   Genes: vbl:L21SP4_02476 or sta:STHERM_c19760

5. 4-Methyl-2-Oxopentanoate:[Dihydrolipoyllysine-Residue (2-Methylpropanoyl)Transferase] Lipoyllysine 2-Oxidoreductase (Decarboxylating, Acceptor-2-Methylpropanoylating), EC 1.2.4.4
   4MOP + Lipoamide <=> S-(3-Methylbutanoyl)-dihydrolipoamide-E + CO2  (cytosol)
   Genes: vbl:L21SP4_02476 or sta:STHERM_c19760

6. 3'(2'),5'-BISPHOSPHATE-NUCLEOTIDASE-RXN, EC 3.1.3.7
   Adenosine 3-5-bisphosphate + H2O => Phosphate + AMP  (cytosol)
   Genes: rdn:HMPREF0733_10121 or kst:KSMBR1_2007 or dal:Dalk_2742

7. Monocarboxylic acid amide amidohydrolase, EC 3.5.1.4
   Monocarboxylic acid amide + H2O <=> Carboxylic acid + NH3  (cytosol)
   Genes: lagg:B0E33_10030 or fbt:D770_25305

8. 2-Acylglycerol Acylhydrolase, EC 3.1.1.23
   2-Glyceride + H2O <=> Carboxylic acid + H+ + Glycerol  (cytosol)
   Genes: sphq:BWQ93_19040

9. cardiolipin synthase (periplasmic, n-C18:0)
   2 Phosphatidylglycerol dioctadecanoyl <=> cardiolipin tetraoctadecanoyl + Glycerol  (cytosol)

10. cardiolipin hydrolase (periplasm, n-C18:0)
   cardiolipin tetraoctadecanoyl + H2O <=> 1,2-dioctadecanoyl-sn-glycerol 3-phosphate + Phosphatidylglycerol dioctadecanoyl  (cytosol)

11. Phospholipase A1 (phosphatidate, n-C18:0) (periplasm), EC 3.1.1.32
   1,2-dioctadecanoyl-sn-glycerol 3-phosphate + H2O <=> 2-octadecanoyl-sn-glycerol 3-phosphate + H+ + ocdca  (cytosol)

12. (18:1) Desaturase, EC 1.14.99.-
   ocdca + NADH + O2 + H+ <=> octadecenoate + 2 H2O + NAD  (cytosol)

13. Episterol Ester Hydrolase, Yeast-Specific (Extracellular)
   0.01 episterol ester, yeast-specific + H2O <=> 0.015 Myristic acid + 0.01 Episterol + 0.655 hexadecenoate + 0.01 hexacosanoate + H+ + 0.02 Palmitate + 0.03 ocdca + 0.27 octadecenoate  (cytosol)

14. Phospholipase B (Phosphatidylcholine), Yeast-Specific (Extracellular)
   H2O + 0.005 Lecithin <=> 0.02 Decanoate + 0.06 ddca + H+ + 0.27 Palmitate + 0.5 Glycerophosphocholine + 0.05 ocdca + 0.1 Myristic acid + 0.17 hexadecenoate + 0.24 octadecenoate + 0.09 octadecynoate  (cytosol)

15. rxn11305
   ATP + 8 NAD + 8 CoA + 8 FAD + Palmitate => 8 NADH + PPi + AMP + 8 Acetyl-CoA + 8 H+ + 8 FADH2  (cytosol)

16. Fatty acid oxidation (octadecenoate)
   8 H2O + ATP + 8 NAD + 9 CoA + 7 FAD + octadecenoate <=> 8 NADH + PPi + AMP + 9 Acetyl-CoA + 9 H+ + 7 FADH2  (cytosol)

17. Cofactor Pool
   0.005 Mn2+ + 0.005 Na+ + 0.005 K+ + 0.005 BIOT + 0.005 PAN + 0.005 Pyridoxol + 0.005 Folate + 0.005 Nicotinamide + 0.005 ABEE + 0.005 Riboflavin + 0.005 Thiamin + 0.005 Co2+ + 0.005 Mg + 0.005 Ca2+ + 0.005 Fe2+ + 0.005 Cl- + 0.005 Acetyl-CoA + 0.0005 CoA + 0.0005 FAD + 0.005 NAD + 0.005 NADH + 0.005 NADP + 0.005 NADPH + 0.005 ATP + 0.005 ADP + 0.5 Phosphate + 0.005 PPi + 0.005 GTP + 0.005 GDP => Cofactor Pool  (cytosol)

18. Biomass Reaction
   0.4 Protein biosynthesis + 0.15 RNA transcription + 0.05 DNA replication + 0.05 Lipid + 0.2 Cofactor Pool + 20 H2O + 20 ATP => Biomass + 20 ADP + 20 Phosphate  (cytosol)

19. b-ketoacyl synthetase (n-C14:0)
   12 NADPH + Acetyl-CoA + 17 H+ + 6 Malonyl-CoA => 5 H2O + 12 NADP + 7 CoA + 6 CO2 + Myristic acid  (cytosol)

20. Lysophospholipase L2 (2-acylglycerophosphotidate, n-C14:0), EC 3.1.1.5
   2-tetradecanoyl-sn-glycerol 3-phosphate + H2O <=> 2 H+ + Glycerol-3-phosphate + Myristic acid  (cytosol)

21. Phosphatidylglycerol synthase (n-C16:0), EC 2.7.8.5
   CDP-1,2-dihexadecanoylglycerol + Glycerol-3-phosphate <=> CMP + Phosphatidylglycerophosphate dihexadecanoyl  (cytosol)

22. Lipid composition
   0.005 Phosphatidylglycerophosphate ditetradecanoyl + 0.005 Phosphatidylglycerophosphate dihexadecanoyl + 0.005 Phosphatidylglycerol dioctadecanoyl + 0.005 Diglucosyl-1,2 dipalmitoylglycerol + 0.005 Diglucosyl-1,2 dimyristoylglycerol + 0.005 Monoglucosyl-1,2 dipalmitoylglycerol + 0.005 Monoglucosyl-1,2 dimyristoylglycerol => Lipid  (cytosol)

23. Phosphatidylglycerol synthase (n-C14:0), EC 2.7.8.5
   Glycerol-3-phosphate + CDP-1,2-ditetradecanoylglycerol <=> CMP + Phosphatidylglycerophosphate ditetradecanoyl  (cytosol)

24. Lysophospholipase L2 (2-acylglycerophosphotidate, n-C18:0), EC 3.1.1.5
   H2O + 2-octadecanoyl-sn-glycerol 3-phosphate <=> 2 H+ + Glycerol-3-phosphate + ocdca  (cytosol)

25. fatty acid synthase (n-C16:1)
   3 NADPH + O2 + 4 H+ + Malonyl-CoA + Myristic acid <=> 3 H2O + 3 NADP + CoA + CO2 + hexadecenoate  (cytosol)

26. Fatty acid oxidation (n-C16:1)
   7 H2O + ATP + 7 NAD + 8 CoA + 6 FAD + hexadecenoate <=> 7 NADH + PPi + AMP + 8 Acetyl-CoA + 8 H+ + 6 FADH2  (cytosol)

27. Fatty acid oxidation (double bond on even and odd num. carbon), peroxisomal
   8 H2O + 8 NAD + NADPH + 7 O2 + 8 CoA + Octadecynoyl-CoA <=> 8 NADH + NADP + 9 Acetyl-CoA + 7 H2O2 + 8 H+  (cytosol)

28. b-ketoacyl synthetase (n-C16:1)
   13 NADPH + Acetyl-CoA + 19 H+ + 7 Malonyl-CoA <=> 6 H2O + 13 NADP + 8 CoA + 7 CO2 + hexadecenoate  (cytosol)

29. Phospholipase A1 (phosphatidate, n-C14:0) (periplasm), EC 3.1.1.32
   H2O + 1,2-ditetradecanoyl-sn-glycerol 3-phosphate <=> H+ + Myristic acid + 2-tetradecanoyl-sn-glycerol 3-phosphate  (cytosol)

30. fatty acid synthase (n-C12:0)
   2 NADPH + 3 H+ + Malonyl-CoA + Decanoate => H2O + 2 NADP + CoA + CO2 + ddca  (cytosol)

31. fatty acid synthase (n-C14:0)
   2 NADPH + 3 H+ + Malonyl-CoA + ddca => H2O + 2 NADP + CoA + CO2 + Myristic acid  (cytosol)

32. fatty-acid--CoA ligase (octadecynoate), EC 6.2.1.3
   octadecynoate + ATP + CoA <=> Octadecynoyl-CoA + PPi + AMP  (cytosol)

33. Pled, EC 2.7.7.65
   2 GTP <=> cdiGMP + 2 PPi + 2 H+  (cytosol)
   Genes: scl:sce1764 or abf:AMK58_16050 or acp:A2cp1_0458 or ppd:Ppro_0115 or pbh:AAW51_0027 or azt:TSH58p_28455 or mxa:MXAN_3735 or mmet:MCMEM_0128

34. (Deoxyribonucleotide)n:5'-phospho-(deoxyribonucleotide)m ligase (AMP-forming), EC 6.5.1.1
   DNA 5'-phosphate + ATP <=> DNA + PPi + AMP  (cytosol)
   Genes: dts:BI380_23280 or sbx:CA265_20470

35. (Deoxyribonucleotide)n:5'-phospho-(deoxyribonucleotide)m ligase (AMP-forming, NMN-forming), EC 6.5.1.2
   NAD + DNA 5'-phosphate <=> AMP + Nicotinamide ribonucleotide + DNA  (cytosol)
   Genes: rum:CK1_05510 or psuu:Psuf_084760 or rdn:HMPREF0733_11501

36. 2-dehydro-L-idonate:NADP+ 5-oxidoreductase, EC 1.1.1.274
   2-Dehydro-D-galactonate + NADP <=> 2,5-diketo-D-gluconate + NADPH + H+  (cytosol)
   Genes: rdn:HMPREF0733_10085 or rdn:HMPREF0733_11338

37. 2-Propyn-1-al:NAD+ oxidoreductase, EC 1.2.1.3
   2-Propyn-1-al + H2O + NAD <=> Propynoate + NADH + 2 H+  (cytosol)
   Genes: sld:T261_0279 or rdn:HMPREF0733_11439

38. Isomaltase, EC 3.2.1.10
   Dextrin + 2 H2O <=> 2 ALPHA-D-GLUCOSE  (cytosol)
   Genes: rdn:HMPREF0733_10220 or rdn:HMPREF0733_10219

39. R06199, EC 3.2.1.10, 3.2.1.3
   H2O + Dextrin <=> ALPHA-D-GLUCOSE  (cytosol)
   Genes: rdn:HMPREF0733_10220 or rdn:HMPREF0733_10219

40. R05617_c
   14 Farnesylfarnesylgeraniol + 37 1-4-Dihydroxy-2-naphthoate <=> 27 CO2 + 14 PPi + 135 H+ + 47 2dmmq7  (cytosol)
   Genes: rdn:HMPREF0733_10424

41. dTDPglucose 4-epimerase, EC 5.1.3.2
   dTDPglucose <=> dTDP-galactose  (cytosol)
   Genes: rdn:HMPREF0733_10134 or rdn:HMPREF0733_11714 or erf:FIU90_05980 or ccro:CMC5_056710 or cai:Caci_0994

42. cyanophycinase, EC 3.4.15.6
   2 [L-Asp(4-L-Arg)]n+1 + H2O <=> (2S)-2-{[(3S)-3-azaniumyl-3-carboxylatopropanoyl]amino}-5-{[azaniumyl(imino)methyl]amino}pentanoate + Cyanophycin  (cytosol)
   Genes: fmr:Fuma_01297

43. L-serine:tRNASec ligase (AMP-forming), EC 6.1.1.11
   tRNA(Sec) + ATP + L-Serine <=> L-Seryl-tRNA(Sec) + 2 ADP + PPi + AMP  (cytosol)
   Genes: rdn:HMPREF0733_10754

44. 1,4-alpha-glucan branching enzyme / starch branching enzyme class II (SBE2-1), EC 2.4.1.18
   2 Amylose <=> Starch  (cytosol)
   Genes: bagr:BA6348_12170

45. UDP-N-acetyl-D-glucosamine:protein-O-beta-N-acetyl-D-glucosaminyl transferase, EC 2.4.1.255
   [Protein]-L-serine + UDP-N-acetylglucosamine <=> [Protein]-3-O-(N-acetyl-D-glucosaminyl)-L-serine + UDP  (cytosol)
   Genes: chj:NCTC10426_01937 or tni:TVNIR_0118

46. L-lysine:[tRNA(Ile2)]-cytidine34 ligase (AMP-forming), EC 6.3.4.19
   [tRNA(Ile2)]-cytidine34 + ATP + L-Lysine <=> [tRNA(Ile2)]-lysidine34 + H2O + PPi + AMP  (cytosol)
   Genes: rdn:HMPREF0733_10722 or tra:Trad_1076

47. NADH:(quinone-acceptor) oxidoreductase, EC 1.6.5.2
   Vitamin K + NADH + H+ <=> Reduced Vitamin K + NAD  (cytosol)
   Genes: rdn:HMPREF0733_11633 or bcz:BCE33L3128 or dgi:Desgi_2643 or fki:FK004_05220 or meth:MBMB1_1731

48. ATP:adenylylsulfate 3'-phosphotransferase, EC 2.7.1.25
   Adenylylselenate + ATP <=> 3'-Phosphoadenylylselenate + ADP + H+  (cytosol)
   Genes: lagg:B0E33_03325 or brc:BCCGELA001_32535 or nio:NITINOP_1277 or brk:CWS35_01960 or pmob:HG718_01310

49. Dolichyl-Diphosphooligosaccharide:Protein-L-Asparagine Oligopolysaccharidotransferase, EC 2.4.1.119, 2.4.99.18
   Protein asparagine + Oligosaccharide-PP-Dol <=> Glycoprotein with the oligosaccharide chain attached by N-glycosyl linkage to protein L-asparagine + Dolichyl diphosphate  (cytosol)
   Genes: ndv:NDEV_0103

50. Histidinol dehydrogenase, EC 1.1.1.23
   H2O + 2 NAD + L-Histidinol <=> 2 NADH + 3 H+ + L-Histidine  (cytosol)
   Genes: bcv:Bcav_2396

51. Protein synthesis (B. subtilis)
   0.4928 L-Glutamate + 0.7723 Glycine + 0.5051 L-Alanine + 0.6114 L-Lysine + 0.2801 L-Aspartate + 0.3653 L-Arginine + 0.4928 L-Glutamine + 0.4091 L-Serine + 0.2145 L-Methionine + 0.1028 L-Tryptophan + 0.3329 L-Phenylalanine + 0.2097 L-Tyrosine + 0.1073 L-Cysteine + 0.6555 L-Leucine + 0.1546 L-Histidine + 0.3041 L-Proline + 0.2801 L-Asparagine + 0.5807 L-Valine + 0.3526 L-Threonine + 0.5107 L-Isoleucine <=> Protein  (cytosol)

52. Ubiquitin Thiolesterase Otubain-Like Protein, EC 3.4.-.-
   N6,N6,N6-Trimethyl-L-lysine + Protein <=> Protein N6,N6,N6-trimethyl-L-lysine + H2O  (cytosol)

53. Protein Synthesis C
   1.527 L-Glutamate + 0.044 Glycine + 1.153 L-Alanine + 5.7e-05 L-Lysine + 0.414 L-Aspartate + 0.096 L-Arginine + 0.612 L-Serine + 0.123 L-Methionine + 0.004 L-Tryptophan + 0.313 L-Phenylalanine + 0.244 L-Tyrosine + 1.509 L-Leucine + 0.091 L-Histidine + 0.762 L-Proline + 0.249 L-Valine + 0.175 L-Threonine + 0.464 L-Isoleucine + 0.031 L-Cystine <=> Protein  (cytosol)

54. rxn05787
   Protein <=> L-Glutamyl-tRNA-Glu  (cytosol)

55. L Glutamate Trna Glu Ligase Amp Forming
   33 ATP + 26 L-Glutamate + 12 tRNA-Glu <=> 22 PPi + 43 AMP + 39 H+ + 6 L-Glutamyl-tRNA-Glu  (cytosol)

56. Protein biosynthesis
   0.5 L-Alanine + 0.25 L-Arginine + 0.5 L-Asparagine + 0.5 L-Aspartate + 0.05 L-Cysteine + 0.25 L-Glutamine + 0.5 L-Glutamate + 0.5 Glycine + 0.05 L-Histidine + 0.5 L-Isoleucine + 0.5 L-Leucine + 0.5 L-Lysine + 0.25 L-Methionine + 0.5 L-Phenylalanine + 0.25 L-Proline + 0.5 L-Serine + 0.5 L-Threonine + 0.05 L-Tryptophan + 0.25 L-Tyrosine + 0.5 L-Valine + H2O + 20 ATP => Protein biosynthesis + 20 ADP + 20 Phosphate  (cytosol)

57. Glucose 6-Phosphate Dehydrogenase (G6P-A), EC 1.1.1.49
   NADP + 6-O-phosphonato-alpha-D-glucopyranose <=> NADPH + H+ + 6-phospho-D-glucono-1-5-lactone  (cytosol)
   Genes: rdn:HMPREF0733_11884

58. tRNA-guanine:queuine tRNA-ribosyltransferase, EC 2.4.2.29
   Base Q + tRNA guanine <=> tRNA queuine + Guanine  (cytosol)
   Genes: rdn:HMPREF0733_11234

59. O3-Acetyl-L-serine acetate-lyase (adding hydrogen sulfide), EC 2.5.1.47, 2.5.1.49
   H2S2O3 + O-Acetyl-L-serine + trdrd <=> Acetate + H+ + Sulfite + L-Cysteine + trdox  (cytosol)
   Genes: rdn:HMPREF0733_12156 or rdn:HMPREF0733_11516 or cms:CMS2340 or rdn:HMPREF0733_11133

60. Citrate Oxaloacetate-Lyase (Forming Acetate From The Pro-S Carboxymethyl Group Of Citrate), EC 4.1.3.6
   Citrate <=> Acetate + Oxaloacetate  (cytosol)
   Genes: rdn:HMPREF0733_10640

61. O-Succinylhomoserine (Thiol)-Lyase, EC 2.5.1.48
   L-Cysteine + O-Succinyl-L-homoserine => Cystathionine + Succinate + H+  (cytosol)
   Genes: rdn:HMPREF0733_11261

62. O4 Succinyl L Homoserine Hydrogen Sulfide S 3 Amino 3 Carboxypropyl Transferase; O Succinyl L Homoserine Succinate Lyase Adding Hydrogen Sulfide
   Thioether + O-Succinyl-L-homoserine <=> Succinate + Homocysteine  (cytosol)
   Genes: rdn:HMPREF0733_11261

63. protoporphyrinogen oxidase (anaerobic), EC 1.3.3.4
   3 Fumarate + ProtoporphyrinogenIX <=> 3 Succinate + Protoporphyrin  (cytosol)

64. Ferrochelatase, mitochondrial
   Protoporphyrin <=> Heme  (cytosol)

65. rxn11118
   2 L-Cysteine => 2 H+ + L-Cystine  (cytosol)

66. biotin-synthase--ala-L-producing
   2 S-Adenosyl-L-methionine + L-Cysteine + Dethiobiotin => L-Alanine + 2 L-Methionine + BIOT + 2 Deoxyadenosine  (cytosol)

67. N-Acetylmuramoyl-Ala amidohydrolase, EC 3.5.1.28
   N-Acetylmuramoyl-Ala + H2O <=> N-Acetyl-D-muramoate + L-Alanine  (cytosol)
   Genes: bko:CKF48_14620 or rdn:HMPREF0733_10347 or mpro:BJP34_26000 or grc:GI584_08800 or micg:GJV80_20440 or jeh:EJN90_06415

68. Octanoyl [Acp] Sulfur Sulfurtransferase
   2 S + Octanoyl-ACP + S-Adenosyl-L-methionine <=> 5'-Deoxyadenosine + Lipoyl-ACP + L-Methionine + H+  (cytosol)
   Genes: rdn:HMPREF0733_10010

69. Protein N6 Octanoyl Lysine Sulfur Sulfurtransferase
   Protein N6-(octanoyl)lysine + S-Adenosyl-L-methionine + 2 S <=> Protein N6-(lipoyl)lysine + L-Methionine + H+ + 5'-Deoxyadenosine  (cytosol)
   Genes: rdn:HMPREF0733_10010

70. rxn47121_c
   UTP + Deoxyadenosine <=> UDP + H+ + dAMP  (cytosol)

71. biotin synthase (ala-L producing)
   L-Cysteine + Dethiobiotin => L-Alanine + 2 H+ + BIOT  (cytosol)

72. Methanol Hydrogen Peroxide Oxidoreductase, EC 1.11.1.21, 1.11.1.6, 1.11.1.7
   Methanol + H2O2 => 2 H2O + Formaldehyde  (cytosol)
   Genes: rdn:HMPREF0733_10397 or rsa:RSal33209_0845

73. (S)-2-Acetolactate pyruvate-lyase (carboxylating), EC 2.2.1.6
   Pyruvate + 2-Hydroxyethyl-ThPP <=> (2S)-2-hydroxy-2-methyl-3-oxobutanoate + TPP  (cytosol)
   Genes: rdn:HMPREF0733_12200 or rdn:HMPREF0733_12199

74. (S)-2-Aceto-2-hydroxybutanoate pyruvate-lyase (carboxylating), EC 2.2.1.6
   2-Oxobutyrate + 2-Hydroxyethyl-ThPP <=> 2-Aceto-2-hydroxybutanoate + TPP  (cytosol)
   Genes: rdn:HMPREF0733_12200 or rdn:HMPREF0733_12199

75. 2-Acetolactate pyruvate-lyase (carboxylating), EC 2.2.1.6
   Pyruvate + 2-Hydroxyethyl-ThPP <=> TPP + ALCTT  (cytosol)
   Genes: rdn:HMPREF0733_12200 or rdn:HMPREF0733_12199

76. CTP: 2-C-Methyl-D-erythritol 4-phosphate cytidylyltransferase, EC 2.7.7.60
   4--cytidine5-diphospho-2-C-methyl-D-erythritol + PPi => ADP + CTP + 2-C-methyl-D-erythritol4-phosphate  (cytosol)
   Genes: rdn:HMPREF0733_11267

77. CTP,CTP,ATP:tRNA cytidylyl,cytidylyl,adenylyltransferase, EC 2.7.7.72
   tRNA precursor + ATP + 2 CTP <=> tRNA with a 3' CCA end + 3 PPi  (cytosol)
   Genes: tphg:FUT81_10530

78. ATP:tRNA adenylyltransferase, EC 2.7.7.72
   tRNA with a 3' CC + ATP <=> PPi + H+ + tRNA with a 3' CCA end  (cytosol)
   Genes: tphg:FUT81_10530

79. CTP:tRNA cytidylyltransferase, EC 2.7.7.72
   CTP + tRNA precursor <=> tRNA with a 3' cytidine + PPi  (cytosol)
   Genes: tphg:FUT81_10530

80. CTP:tRNA cytidylyltransferase, EC 2.7.7.72
   CTP + tRNA with a 3' cytidine <=> tRNA with a 3' CC + PPi + H+  (cytosol)
   Genes: tphg:FUT81_10530

81. RNA transcription
   0.5 CTP + 0.5 UTP + 2 ATP + 0.5 GTP + H2O => RNA transcription + 2 ADP + 2 Phosphate + PPi  (cytosol)

82. Fructokinase, EC 2.7.1.1, 2.7.1.4
   ATP + D-Fructose <=> ADP + H+ + D-fructose-6-phosphate  (cytosol)
   Genes: rdn:HMPREF0733_10821

83. diphosphate:D-fructose-6-phosphate 1-phosphotransferase, EC 2.7.1.90
   PPi + D-fructose-6-phosphate => ADP + Phosphate + D-fructose-1,6-bisphosphate  (cytosol)
   Genes: rdn:HMPREF0733_10351

84. Dolichyl-phosphate-D-mannose:protein O-D-mannosyltransferase, EC 2.4.1.109
   Protein serine + Dolichyl phosphate D-mannose <=> O-D-Mannosylprotein + H+ + Dolichyl phosphate  (cytosol)
   Genes: rdn:HMPREF0733_11402

85. ATP:N-acetyl-D-glucosamine 1-phosphotransferase, EC 2.7.1.162
   ATP + N-Acetyl-beta-D-glucosamine <=> 2-acetamido-2-deoxy-1-O-phosphonato-alpha-D-glucopyranose + ADP + H+  (cytosol)
   Genes: mro:MROS_1678

86. Malate Oxidase, EC 1.1.3.3
   O2 + L-Malate => H2O2 + Oxaloacetate  (cytosol)
   Genes: rdn:HMPREF0733_12206

87. Plastoquinol:oxidized-plastocyanin oxidoreductase, EC 1.10.9.1
   Plastoquinol-9 + 2 Oxidized plastocyanin <=> Plastoquinone A + 2 Reduced plastocyanin + 2 H+  (cytosol)
   Genes: bcv:Bcav_0242 or bfa:Bfae_09350

88. Plastoquinol:oxidized-plastocyanin oxidoreductase, EC 1.10.9.1
   Plastoquinol-1 + 2 Oxidized plastocyanin <=> Plastoquinone-1 + 2 H+ + 2 Reduced plastocyanin  (cytosol)
   Genes: bcv:Bcav_0242 or bfa:Bfae_09350

89. acyl-ACP:1-acyl-sn-glycerol-3-phosphate 2-O-acyltransferase, EC 2.3.1.51
   Acyl-[acyl-carrier protein] + 1-Acyl-sn-glycerol 3-phosphate <=> 1,2-diacyl-sn-glycerol 3-phosphate + ACP  (cytosol)
   Genes: rdn:HMPREF0733_11655 or rdn:HMPREF0733_11864 or raj:RA11412_2100

90. glycoprotein-phosphatidylinositol phosphatidohydrolase, EC 3.1.4.50
   H2O <=> 1,2-diacyl-sn-glycerol 3-phosphate  (cytosol)

91. rxn03282, EC 1.1.1.1
   5beta-Cholestane-3alpha,7alpha,26-triol + NAD <=> NADH + H+ + 3alpha,7alpha-Dihydroxy-5beta-cholestan-26-al  (cytosol)
   Genes: efq:DR75_2149 or ret:RHE_CH00460 or blo:BL1090 or lfu:HR49_11570 or std:SPPN_10495

92. 3alpha,7alpha-Dihydroxy-5beta-cholestan-26-al:NAD+ oxidoreductase, EC 1.2.1.3
   3alpha,7alpha-Dihydroxy-5beta-cholestan-26-al + H2O + NAD <=> 3alpha,7alpha-Dihydroxy-5beta-cholestanate + NADH + 2 H+  (cytosol)
   Genes: sld:T261_0279 or rdn:HMPREF0733_11439

93. R05511_c, EC 3.1.1.45
   cis-2-Chlorodienelactone + H2O => 2-Chloromaleylacetate + ADP  (cytosol)
   Genes: llu:AKJ09_01258

94. glutathione-disulfide reductase, EC 1.8.1.7
   NADH + H+ + Oxidized glutathione <=> NAD + 2 GSH  (cytosol)
   Genes: llm:llmg_2331

95. 4-(phosphonooxy)threonine:NAD oxidoreductase, EC 1.1.1.262
   NAD + 4-(Phosphonooxy)-threonine => NADH + CO2 + 3-Amino-2-oxopropyl phosphate  (cytosol)
   Genes: rhj:HZY79_12550

96. 6-Phospho-Beta-D-Glucosyl-(1->4)-D-Glucose 6-Phosphoglucohydrolase, EC 3.2.1.86
   cellobiose 6-phoshate + H2O <=> beta-D-Glucose + beta-D-Glucose 6-phosphate  (cytosol)
   Genes: rdn:HMPREF0733_12043

97. Acylphosphatase, EC 3.6.1.7
   H2O + 1,3-Bisphospho-D-glycerate => Phosphate + H+ + 3-Phosphoglycerate  (cytosol)
   Genes: rdn:HMPREF0733_11146

98. UDP-glucose:ditrans,octacis-undecaprenyl-phosphate glucose phosphotransferase, EC 2.7.8.31
   (2Z,6Z,10Z,14Z,18Z,22Z,26Z,30Z,34E,38E)-3,7,11,15,19,23,27,31,35,39,43-undecamethyltetratetraconta-2,6,10,14,18,22,26,30,34,38,42-undecaen-1-yl phosphate + UDP-glucose <=> alpha-D-Glucopyranosyl-diphospho-ditrans,octacis-undecaprenol + UMP  (cytosol)
   Genes: saci:Sinac_5390

99. Minor Teichoic Acid Synthesis (N=30)
   30 UDP-N-acetyl-D-galactosamine + 30 H2O + 30 UDP-glucose <=> tcam + 30 UDP + 60 H+ + 30 UMP  (cytosol)

100. TECA4S
   H2O + 30 UDP-glucose + 30 UDP-N-acetyl-D-galactosamine <=> 30 UDP + 30 H+ + 30 UMP + tcam  (cytosol)

101. Os03g0599800 protein, EC 5.4.99.30
   UDP-L-arabinofuranose <=> UDP-L-arabinose  (cytosol)
   Genes: rdn:HMPREF0733_10049

102. GDP-mannose:GlcA-beta-(1->2)-D-Man-alpha-(1->3)-D-Glc-beta-(1->4)-D-Glc-alpha-1-diphospho-ditrans,octacis-undecaprenol 4-beta-mannosyltransferase, EC 2.4.1.251
   D-GlcA-beta-(1->2)-D-Man-alpha-(1->3)-D-Glc-beta-(1->4)-D-Glc-alpha-1-diphospho-ditrans,octacis-undecaprenol + GDP-mannose <=> D-Man-beta-(1,4)- GlcA-beta-(1,2)-D-Man-alpha-(1,3)-D-Glc-beta-(1,4)-Glc-alpha-1-diphosphoundecaprenol + GDP  (cytosol)
   Genes: arh:AHiyo8_65360

103. biotin carboxylase, EC 6.3.4.14
   ATP + H2CO3 + Holo-[carboxylase] <=> Carboxybiotin-carboxyl-carrier protein + ADP + Phosphate + H+  (cytosol)
   Genes: rdn:HMPREF0733_11485

104. Atp:L-Selenomethione S-Adenosyltransferase, EC 2.5.1.6
   H2O + ATP + Selenomethionine <=> Se-Adenosylselenomethionine + Phosphate + PPi + H+  (cytosol)
   Genes: rdn:HMPREF0733_11983

105. [enzyme]-S-sulfanylcysteine:tRNA-uridine sulfurtransferase(ATP-hydrolysing), EC 2.8.1.4
   tRNA uridine + C15812 + ATP <=> C15811 + tRNA containing s2U + PPi + AMP  (cytosol)
   Genes: rdn:HMPREF0733_10070

106. tRNA uridine 5-carboxymethylaminomethyl modification
   tRNA containing s2U + Glycine + 5-Formyltetrahydrofolate + AH2 <=> tRNA containing cnm5s2U + H2O + Tetrahydrofolate + A  (cytosol)
   Genes: hmo:HM1_0912 or mhe:MHC_05590 or rbi:RB2501_13549

107. Butanoyl Coa Acceptor 2 3 Oxidoreductase, EC 1.3.8.1
   Butyryl-CoA + A <=> Crotonyl-CoA + AH2  (cytosol)
   Genes: fnu:FN1424

108. Acyl-CoA:methylmalonyl-CoA C-acyltransferase (decarboxylating, oxoacyl- and enoyl-reducing), EC 2.3.1.111
   L-methylmalonyl-CoA + NADPH + 4 H+ + Acyl-CoA <=> Multi-methyl-branched acyl-CoA + H2O + NADP + CoA + CO2  (cytosol)
   Genes: fal:FRAAL1289

109. L-1-Pyrroline-3-hydroxy-5-carboxylate:NAD+ oxidoreductase, EC 1.5.1.12
   2 H2O + NAD + 3-Hydroxy-L-1-pyrroline-5-carboxylate => NADH + ADP + (2S,4R)-2-amino-4-hydroxypentanedioate  (cytosol)
   Genes: rdn:HMPREF0733_11647

110. L-1-Pyrroline-3-hydroxy-5-carboxylate:NADP+ oxidoreductase, EC 1.5.1.12
   2 H2O + NADP + 3-Hydroxy-L-1-pyrroline-5-carboxylate => NADPH + ADP + (2S,4R)-2-amino-4-hydroxypentanedioate  (cytosol)
   Genes: rdn:HMPREF0733_11647

111. (3R)-3-hydroxyacyl-CoA hydro-lyase, EC 4.2.1.119
   (R)-3-Hydroxyacyl-CoA <=> H2O + trans-2-Enoyl-CoA  (cytosol)
   Genes: htu:Htur_2338

112. acyl-CoA:malonyl-CoA C-acyltransferase (decarboxylating, oxoacyl-, EC 2.3.1.161
   Dihydromonacolin L => 11 NADPH + S-Adenosyl-L-methionine + Acetyl-CoA + 10 H+ + 8 Malonyl-CoA  (cytosol)

113. S-adenosyl-L-methionine:rRNA (guanine-N2-)-methyltransferase, EC 2.1.1.171, 2.1.1.172, 2.1.1.173
   rRNA + S-Adenosyl-L-methionine <=> rRNA containing N2-methylguanine + S-Adenosyl-homocysteine  (cytosol)
   Genes: tpaf:A3L08_04205 or rdn:HMPREF0733_12135 or tco:Theco_0270 or lxy:O159_26620 or rdn:HMPREF0733_11586

114. precorrin-6Y C5,15-methyltransferase (decarboxylating), EC 2.1.1.132
   Cobalt-precorrin 6B + 2 S-Adenosyl-L-methionine <=> Cobalt-precorrin 8 + CO2 + 2 S-Adenosyl-homocysteine + H+  (cytosol)
   Genes: mka:MK1037

115. S-Adenosyl-L-methionine:tRNA (guanine-N1-)-methyltransferase
   S-Adenosyl-L-methionine + tRNA guanine <=> tRNA containing N1-methylguanine + S-Adenosyl-homocysteine + H+  (cytosol)
   Genes: rdn:HMPREF0733_12116 or ahe:Arch_0571

116. Glycine/Sarcosine/Dimethylglycine N-Methyltransferase, EC 2.1.1.162
   3 S-Adenosyl-L-methionine + Glycine <=> 3 S-Adenosyl-homocysteine + 3 H+ + BET  (cytosol)

117. DNA replication
   dATP + 0.5 dCTP + TTP + 0.5 dGTP + 4 ATP + H2O => DNA replication + 4 ADP + 4 Phosphate + PPi  (cytosol)

118. mycothiol:NAD(P)+ oxidoreductase, EC 1.8.1.15
   NADH + H+ => 2 NAD  (cytosol)

119. CDP-Diacylglycerol pyrophostatase (n-C14:0), EC 3.6.1.26
   CDP-1,2-ditetradecanoylglycerol + H2O <=> 1,2-ditetradecanoyl-sn-glycerol 3-phosphate + CMP + H+  (cytosol)

120. diacylglycerol kinase (n-C14:0), EC 2.7.1.107
   1,2-Diacyl-sn-glycerol ditetradecanoyl + ATP <=> ADP + 1,2-ditetradecanoyl-sn-glycerol 3-phosphate  (cytosol)

121. Urea Amidohydrolase
   2 H2O + 2 Urea => 2 CO2 + 3 NH3  (cytosol)

122. Sodium Pump, EC 3.6.3.9, 7.2.2.l
   H2O [extracellular] + ATP [cytosol] + 2 K+ [extracellular] + 3 Na+ [extracellular] <=> ADP [cytosol] + Phosphate [cytosol] + H+ [cytosol] + 2 K+ [cytosol] + 3 Na+ [cytosol]

123. aminopeptidase (gly-asn)
   gly-L-asn + H2O <=> Glycine + L-Asparagine  (cytosol)

124. rxn47591_c
   NAD <=> Nicotinamide + N1-(beta-D-ribosyl)adenosine 5'(P1),5''(P2)-cyclic diphosphate  (cytosol)

125. rxn47816_c
   N1-(beta-D-ribosyl)adenosine 5'(P1),5''(P2)-cyclic diphosphate + H2O <=> Phosphoribosyl-AMP + 3 H+  (cytosol)

126. Choline:oxygen 1-oxidoreductase, EC 1.1.3.17
   2 Choline + O2 => 2 Betaine aldehyde + 2 H2O  (cytosol)

127. CDP diacylglycerol inositon 3-phosphatidyltransferase
   L-Inositol + CDP-1,2-dihexadecanoylglycerol <=> CMP + H+ + 1-Phosphatidyl-myo-inositol  (cytosol)

128. phospholipase C
   1-Phosphatidyl-myo-inositol + H2O <=> Inositol 1-phosphate + 1,2-Diacyl-sn-glycerol dihexadecanoyl + H+  (cytosol)

129. palmitoyl-UDP-glucosyltransferase (monoglucosyl)
   UDP-glucose + 1,2-Diacyl-sn-glycerol dihexadecanoyl <=> UDP + Monoglucosyl-1,2 dipalmitoylglycerol  (cytosol)

130. palmitoyl-UDP-glucosyltransferase (diglucosyl)
   UDP-glucose + Monoglucosyl-1,2 dipalmitoylglycerol <=> UDP + Diglucosyl-1,2 dipalmitoylglycerol  (cytosol)

131. Pyridoxal 5'-Phosphate Synthase (Glutamine Hydrolyzing), EC 4.3.3.6
   NH3 + ribose-5-phosphate + Glyceraldehyde3-phosphate => 4 H2O + Phosphate + Pyridoxal phosphate + H+  (cytosol)

132. Imidazoleglycerol-phosphate dehydratase
   episterol ester, yeast-specific <=> H2O + imidazole acetol-phosphate  (cytosol)

133. myristoyl-UDP-glucosyltransferase (monoglucosyl)
   UDP-glucose + 1,2-Diacyl-sn-glycerol ditetradecanoyl <=> UDP + Monoglucosyl-1,2 dimyristoylglycerol  (cytosol)

134. myristoyl-UDP-glucosyltransferase (diglucosyl)
   UDP-glucose + Monoglucosyl-1,2 dimyristoylglycerol <=> UDP + Diglucosyl-1,2 dimyristoylglycerol  (cytosol)

135. RXN-1161, EC 1.7.7.-
   Nitrite + 6 Reduced-ferredoxins <=> H2O + NH3 + 6 Oxidized-ferredoxins  (cytosol)

136. rxn41598_c, EC 1.18.6.2
   40 H2O + 40 ATP + N2 + 12 Reduced-ferredoxins <=> 40 ADP + 40 Phosphate + 2 NH3 + 26 H+ + 3 H2 + 12 Oxidized-ferredoxins  (cytosol)

137. Nitrite:(acceptor) oxidoreductase, EC 1.7.99.4
   Nitrite + 2 Cytochrome c3+ + H2O <=> 2 Cytochrome c2+ + Nitrate + 3 H+  (cytosol)
   Genes: mtu:Rv1736c or rdn:HMPREF0733_10321 or rdn:HMPREF0733_10324 or rdn:HMPREF0733_10323

138. Cytochrome C Oxidase, EC 1.7.2.1, 1.9.3.1
   O2 + 4 H+ + 4 Cytochrome c2+ <=> 2 H2O + 4 Cytochrome c3+  (cytosol)
   Genes: cqf:GBG65_17490 or pspi:PS2015_32 or rdn:HMPREF0733_11930 or rdn:HMPREF0733_11925 or rdn:HMPREF0733_11924